A KEGG organism pathway
Organism: Marinobacterium iners (Prokaryotes > Bacteria > other Gammaproteobacteria > Marinobacterium) (part 8 of 8)
Genes are placed on KEGG's reference pathway by orthology. The organism may not use every step.

Further reactions:
- CDP-diacylglycerol <=> Phosphatidylglycerophosphate. CDP-diacylglycerol + sn-Glycerol 3-phosphate <=> CMP + Phosphatidylglycerophosphate (R01801, EC 2.7.8.5). Catalysed by CDP-diacylglycerol---glycerol-3-phosphate 3-phosphatidyltransferase: pgsA (CFI10_09480).
- Phosphatidylglycerophosphate <=> Phosphatidylglycerol. Phosphatidylglycerophosphate + H2O <=> Phosphatidylglycerol + Orthophosphate (R02029, EC 3.1.3.27). Catalysed by phosphatidylglycerophosphatase A: CFI10_16315.
- Cardiolipin <=> Phosphatidylglycerol. 2 Phosphatidylglycerol <=> Cardiolipin + Glycerol (R07390, EC 2.7.8.-). Catalysed by cardiolipin synthase A/B: CFI10_13135.
- D-Glucose 6-phosphate <=> D-Fructose 6-phosphate (R00771, EC 5.3.1.9). Catalysed by glucose-6-phosphate isomerase: CFI10_10545.
- D-Ornithine <=> 5-Amino-2-oxopentanoic acid. D-Ornithine + 2-Oxo acid <=> 5-Amino-2-oxopentanoic acid + D-Amino acid (R02459, EC 2.6.1.21). Catalysed by D-alanine transaminase: CFI10_02140.
- Glutathione <=> Cys-Gly. Glutathione + H2O <=> Cys-Gly + L-Glutamate (R00494, EC 3.4.19.13). Catalysed by gamma-glutamyltranspeptidase / glutathione hydrolase: ggt (CFI10_00750).
- Cys-Gly <=> Glycine + L-Cysteine. Cys-Gly + H2O <=> L-Cysteine + Glycine (R00899, EC 3.4.11.1, 3.4.11.2). Catalysed by leucyl aminopeptidase: CFI10_14420; aminopeptidase N: CFI10_11965.
- Glutathione <=> (5-L-Glutamyl)-L-amino acid. Glutathione + L-Amino acid <=> Cys-Gly + (5-L-Glutamyl)-L-amino acid (R01262, EC 2.3.2.2). Catalysed by gamma-glutamyltranspeptidase / glutathione hydrolase: ggt.
- Glutathione <=> R-S-Glutathione. RX + Glutathione <=> Halide + R-S-Glutathione (R03522, EC 2.5.1.18). Catalysed by glutathione S-transferase: CFI10_03495, CFI10_08145, CFI10_13075.
- R-S-Glutathione <=> R-S-Cysteinylglycine. R-S-Glutathione + H2O <=> R-S-Cysteinylglycine + L-Glutamate (R03916, EC 2.3.2.2). Catalysed by gamma-glutamyltranspeptidase / glutathione hydrolase: ggt.
- R-S-Cysteinylglycine <=> S-Substituted L-cysteine. R-S-Cysteinylglycine + H2O <=> S-Substituted L-cysteine + Glycine (R04951, EC 3.4.11.1, 3.4.11.2). Catalysed by leucyl aminopeptidase: CFI10_14420; aminopeptidase N: CFI10_11965.
- Glutathione disulfide <=> Glutathione. 2 Glutathione + NADP+ <=> Glutathione disulfide + NADPH + H+ (R00115, EC 1.8.1.7). Catalysed by glutathione reductase (NADPH): gor (CFI10_10710).
- Glutathione disulfide <=> Glutathione. Hydrogen peroxide + 2 Glutathione <=> Glutathione disulfide + 2 H2O (R00274, EC 1.11.1.9). Catalysed by glutathione peroxidase: CFI10_16385.
- Glutathione disulfide <=> Glutathione. 2 Glutathione + ROOH <=> Glutathione disulfide + H2O + ROH (R12578, EC 1.11.1.27). Catalysed by glutaredoxin/glutathione-dependent peroxiredoxin: CFI10_17870.
- Nitroalkane <=> Nitrite. Ethylnitronate + Oxygen + Reduced FMN <=> Acetaldehyde + Nitrite + FMN + H2O (R00025, EC 1.13.12.16). Catalysed by nitronate monooxygenase: CFI10_06030, CFI10_08965.
- Peptide <=> L-Proline. Peptide + H2O <=> L-Proline + Peptide (R00135, EC 3.4.11.5). Catalysed by proline iminopeptidase: pip (CFI10_16270).
- 4-Carboxy-4-hydroxy-2-oxoadipate <=> Oxaloacetate. 4-Carboxy-4-hydroxy-2-oxoadipate <=> Oxaloacetate + Pyruvate (R00350, EC 4.1.3.17). Catalysed by 4-hydroxy-4-methyl-2-oxoglutarate aldolase: ligK.
- L-Asparagine <=> L-Aspartate. L-Asparagine + H2O <=> L-Aspartate + Ammonia (R00485, EC 3.5.1.1). Catalysed by L-asparaginase: CFI10_00755, ansA (CFI10_07940).
- L-Asparagine <=> L-Aspartate. ATP + L-Aspartate + L-Glutamine + H2O <=> AMP + Diphosphate + L-Asparagine + L-Glutamate (R00578, EC 6.3.5.4). Catalysed by asparagine synthase (glutamine-hydrolysing): asnB (CFI10_13600), asnB (CFI10_13605), asnB (CFI10_18140).
- ITP <=> IMP. ITP + H2O <=> IMP + Diphosphate (R00720, EC 3.6.1.66). Catalysed by XTP/dITP diphosphohydrolase: CFI10_18045; nucleoside triphosphate diphosphatase: CFI10_05230.
- ITP <=> IDP. ATP + IDP <=> ADP + ITP (R00722, EC 2.7.4.6). Catalysed by nucleoside-diphosphate kinase: CFI10_14195.
- Ethanol <=> Acetaldehyde. Ethanol + NADP+ <=> Acetaldehyde + NADPH + H+ (R00746, EC 1.1.1.2). Catalysed by alcohol dehydrogenase (NADP+): CFI10_06120.
- Ethanol <=> Acetaldehyde. Ethanol + NAD+ <=> Acetaldehyde + NADH + H+ (R00754, EC 1.1.1.1). Catalysed by S-(hydroxymethyl)glutathione dehydrogenase / alcohol dehydrogenase: CFI10_17860.
- ADP-ribose <=> D-Ribose 5-phosphate. ADP-ribose + H2O <=> AMP + D-Ribose 5-phosphate (R01054, EC 3.6.1.13, 3.6.1.-). Catalysed by ADP-ribose diphosphatase: CFI10_02030; ADP compounds hydrolase: CFI10_00885.
- Butanal <=> Butanoyl-CoA. Butanal + CoA + NAD+ <=> Butanoyl-CoA + NADH + H+ (R01172, EC 1.2.1.10, 1.2.1.87). Catalysed by acetaldehyde dehydrogenase: CFI10_04580; acetaldehyde/propanal dehydrogenase: CFI10_00430, CFI10_04965, CFI10_06045.
- O-Acetyl-L-homoserine <=> L-Homocysteine. O-Acetyl-L-homoserine + Hydrogen sulfide <=> L-Homocysteine + Acetate (R01287, EC 2.5.1.49). Catalysed by O-acetylhomoserine (thiol)-lyase: CFI10_16380.
- 2-Oxosuccinamate <=> Oxaloacetate. 2-Oxosuccinamate + H2O <=> Oxaloacetate + Ammonia (R00348, EC 3.5.1.3). Catalysed by omega-amidase: CFI10_16520.
- Acyl-[acyl-carrier protein] <=> trans-2,3-Dehydroacyl-[acyl-carrier protein]. Acyl-[acyl-carrier protein] + NADP+ <=> trans-2,3-Dehydroacyl-[acyl-carrier protein] + NADPH + H+ (R01404, EC 1.3.1.10). Catalysed by enoyl-[acyl-carrier protein] reductase I: CFI10_16595.
- 5-Methylcytosine <=> Thymine. 5-Methylcytosine + H2O <=> Thymine + Ammonia (R01411, EC 3.5.4.1). Catalysed by cytosine/creatinine deaminase: CFI10_04690.
- Cob(I)alamin <=> Cobamide coenzyme. ATP + Cob(I)alamin <=> Triphosphate + Cobamide coenzyme (R01492, EC 2.5.1.17). Catalysed by cob(I)alamin adenosyltransferase: CFI10_03440, CFI10_17610.
- Deoxycytidine <=> dCMP. dCMP + H2O <=> Deoxycytidine + Orthophosphate (R01664, EC 3.1.3.5). Catalysed by 5'/3'-nucleotidase: CFI10_15895.
- Pyridoxal <=> Pyridoxamine. Pyridoxamine + H2O + Oxygen <=> Pyridoxal + Ammonia + Hydrogen peroxide (R01710, EC 1.4.3.5). Catalysed by pyridoxamine 5'-phosphate oxidase: pdxH.
- Pyridoxal <=> Pyridoxine. Pyridoxine + Oxygen <=> Pyridoxal + Hydrogen peroxide (R01711, EC 1.4.3.5). Catalysed by pyridoxamine 5'-phosphate oxidase: pdxH.
- (R)-S-Lactoylglutathione <=> (R)-Lactate. (R)-S-Lactoylglutathione + H2O <=> Glutathione + (R)-Lactate (R01736, EC 3.1.2.6). Catalysed by hydroxyacylglutathione hydrolase: gloB (CFI10_08620), CFI10_18710.
- O-Acetyl-L-homoserine <=> L-Homoserine. Acetyl-CoA + L-Homoserine <=> CoA + O-Acetyl-L-homoserine (R01776, EC 2.3.1.31). Catalysed by homoserine O-acetyltransferase/O-succinyltransferase: CFI10_18030.
- O-Acetyl-L-homoserine <=> L-Homocysteine. O-Acetyl-L-homoserine + Thiosulfate + Thioredoxin + H+ <=> L-Homocysteine + Sulfite + Thioredoxin disulfide + Acetate (R02026). Catalysed by O-acetylhomoserine (thiol)-lyase: CFI10_16380.
- Imidazole-4-acetaldehyde <=> Imidazole-4-acetate. Imidazole-4-acetaldehyde + NAD+ + H2O <=> Imidazole-4-acetate + NADH + H+ (R04065, EC 1.2.1.3). Catalysed by aldehyde dehydrogenase (NAD+): CFI10_08090.
- Nicotinamide-beta-riboside <=> Nicotinamide D-ribonucleotide. Nicotinamide D-ribonucleotide + H2O <=> Nicotinamide-beta-riboside + Orthophosphate (R02323, EC 3.1.3.5). Catalysed by 5'/3'-nucleotidase: CFI10_15895.
- Nicotinamide D-ribonucleotide <=> NAD+. NAD+ + H2O <=> AMP + Nicotinamide D-ribonucleotide (R00103, EC 3.6.1.22, 3.6.1.9). Catalysed by NAD+ diphosphatase: CFI10_08640; nucleoside triphosphate diphosphatase: CFI10_05230.
- Nicotinamide D-ribonucleotide <=> NAD+. ATP + Nicotinamide D-ribonucleotide <=> Diphosphate + NAD+ (R00137, EC 2.7.7.18). Catalysed by nicotinate-nucleotide adenylyltransferase: CFI10_02100.
- Nicotinamide D-ribonucleotide <=> Nicotinate D-ribonucleotide. Nicotinamide D-ribonucleotide + H2O <=> Nicotinate D-ribonucleotide + Ammonia (R02322, EC 3.5.1.42). Catalysed by nicotinamide-nucleotide amidase: CFI10_15685.
- Deoxyuridine <=> dUMP. dUMP + H2O <=> Deoxyuridine + Orthophosphate (R02102, EC 3.1.3.5). Catalysed by 5'/3'-nucleotidase: CFI10_15895.
- Deoxyuridine <=> Uracil. Deoxyuridine + Orthophosphate <=> Uracil + 2-Deoxy-D-ribose 1-phosphate (R02484, EC 2.4.2.4). Catalysed by thymidine phosphorylase: CFI10_03685.
- (R)-S-Lactoylglutathione <=> Methylglyoxal. (R)-S-Lactoylglutathione <=> Glutathione + Methylglyoxal (R02530, EC 4.4.1.5). Catalysed by lactoylglutathione lyase: gloA (CFI10_14390).
- beta-D-Fructose 6-phosphate <=> alpha-D-Glucose 6-phosphate. alpha-D-Glucose 6-phosphate <=> beta-D-Fructose 6-phosphate (R02740, EC 5.3.1.9). Catalysed by glucose-6-phosphate isomerase: CFI10_10545.
- 3-Oxoacyl-[acyl-carrier protein] <=> (3R)-3-Hydroxyacyl-[acyl-carrier protein]. (3R)-3-Hydroxyacyl-[acyl-carrier protein] + NADP+ <=> 3-Oxoacyl-[acyl-carrier protein] + NADPH + H+ (R02767, EC 1.1.1.100). Catalysed by 3-oxoacyl-[acyl-carrier protein] reductase: fabG, CFI10_04640.
- (3R)-3-Hydroxyacyl-[acyl-carrier protein] <=> trans-2,3-Dehydroacyl-[acyl-carrier protein]. (3R)-3-Hydroxyacyl-[acyl-carrier protein] <=> trans-2,3-Dehydroacyl-[acyl-carrier protein] + H2O (R10208, EC 4.2.1.59). Catalysed by 3-hydroxyacyl-[acyl-carrier protein] dehydratase / trans-2-decenoyl-[acyl-carrier protein] isomerase: fabA; 3-hydroxyacyl-[acyl-carrier-protein] dehydratase: fabZ.
- UDP-N-acetylmuramoyl-L-alanine <=> UDP-N-acetylmuramoyl-L-alanyl-D-glutamate. ATP + UDP-N-acetylmuramoyl-L-alanine + D-Glutamate <=> ADP + Orthophosphate + UDP-N-acetylmuramoyl-L-alanyl-D-glutamate (R02783, EC 6.3.2.9). Catalysed by UDP-N-acetylmuramoylalanine--D-glutamate ligase: CFI10_06445.
- UDP-N-acetylmuramoyl-L-alanyl-gamma-D-glutamyl-L-lysine <=> UDPMurNAc(oyl-L-Ala-D-gamma-Glu-L-Lys-D-Ala-D-Ala). ATP + UDP-N-acetylmuramoyl-L-alanyl-gamma-D-glutamyl-L-lysine + D-Alanyl-D-alanine <=> ADP + Orthophosphate + UDPMurNAc(oyl-L-Ala-D-gamma-Glu-L-Lys-D-Ala-D-Ala) (R04573, EC 6.3.2.10). Catalysed by UDP-N-acetylmuramoyl-tripeptide--D-alanyl-D-alanine ligase: CFI10_06435.
- UDPMurNAc(oyl-L-Ala-D-gamma-Glu-L-Lys-D-Ala-D-Ala) <=> MurAc(oyl-L-Ala-D-gamma-Glu-L-Lys-D-Ala-D-Ala)-diphospho-undecaprenol. UDPMurNAc(oyl-L-Ala-D-gamma-Glu-L-Lys-D-Ala-D-Ala) + di-trans,poly-cis-Undecaprenyl phosphate <=> UMP + MurAc(oyl-L-Ala-D-gamma-Glu-L-Lys-D-Ala-D-Ala)-diphospho-undecaprenol (R05629, EC 2.7.8.13). Catalysed by phospho-N-acetylmuramoyl-pentapeptide-transferase: CFI10_06440.
- MurAc(oyl-L-Ala-D-gamma-Glu-L-Lys-D-Ala-D-Ala)-diphospho-undecaprenol <=> Undecaprenyl-diphospho-N-acetylmuramoyl-(N-acetylglucosamine)-L-alanyl-gamma-D-glutamyl-L-lysyl-D-alanyl-D-alanine. MurAc(oyl-L-Ala-D-gamma-Glu-L-Lys-D-Ala-D-Ala)-diphospho-undecaprenol + UDP-N-acetyl-alpha-D-glucosamine <=> Undecaprenyl-diphospho-N-acetylmuramoyl-(N-acetylglucosamine)-L-alanyl-gamma-D-glutamyl-L-lysyl-D-alanyl-D-alanine + UDP (R05662, EC 2.4.1.227). Catalysed by UDP-N-acetylglucosamine--N-acetylmuramyl-(pentapeptide) pyrophosphoryl-undecaprenol N-acetylglucosamine transferase: murG.
- XTP <=> Xanthosine 5'-phosphate. XTP + H2O <=> Xanthosine 5'-phosphate + Diphosphate (R02720, EC 3.6.1.66). Catalysed by XTP/dITP diphosphohydrolase: CFI10_18045.
- Pantetheine <=> Pantetheine 4'-phosphate. ATP + Pantetheine <=> ADP + Pantetheine 4'-phosphate (R02971, EC 2.7.1.33). Catalysed by type III pantothenate kinase: CFI10_01120.
- Vinylacetyl-CoA <=> Crotonoyl-CoA (R03031, EC 5.3.3.3). Catalysed by 4-hydroxybutyryl-CoA dehydratase / vinylacetyl-CoA-Delta-isomerase: CFI10_04675.
- UDP-N-acetylmuramoyl-L-alanine <=> UDP-N-acetylmuramate. ATP + UDP-N-acetylmuramate + L-Alanine <=> ADP + Orthophosphate + UDP-N-acetylmuramoyl-L-alanine (R03193, EC 6.3.2.8). Catalysed by UDP-N-acetylmuramate--alanine ligase: CFI10_06460.
- 4-Trimethylammoniobutanal <=> 4-Trimethylammoniobutanoate. 4-Trimethylammoniobutanal + NAD+ + H2O <=> 4-Trimethylammoniobutanoate + NADH + H+ (R03283, EC 1.2.1.3). Catalysed by aldehyde dehydrogenase (NAD+): CFI10_08090.
- 3-(2,3-Dihydroxyphenyl)propanoate <=> 2-Hydroxy-6-oxonona-2,4-diene-1,9-dioate. 3-(2,3-Dihydroxyphenyl)propanoate + Oxygen <=> 2-Hydroxy-6-oxonona-2,4-diene-1,9-dioate (R04376, EC 1.13.11.16). Catalysed by 2,3-dihydroxyphenylpropionate 1,2-dioxygenase: mhpB.
- 3'-AMP <=> Adenosine. 3'-AMP + H2O <=> Adenosine + Orthophosphate (R01562, EC 3.1.3.6). Catalysed by 5'/3'-nucleotidase: CFI10_15895.
- 3'-UMP <=> Uridine. 3'-UMP + H2O <=> Uridine + Orthophosphate (R01877, EC 3.1.3.6). Catalysed by 5'/3'-nucleotidase: CFI10_15895.
- Cyanate <=> Carbamate. Cyanate + H+ + HCO3- <=> CO2 + Carbamate (R03546, EC 4.2.1.104). Catalysed by cyanate lyase: cynS (CFI10_04730).
- Carbamate <=> Carbamoyl phosphate. ATP + Carbamate <=> ADP + Carbamoyl phosphate (R01395, EC 6.3.5.5). Catalysed by carbamoyl-phosphate synthase large subunit: carB; carbamoyl-phosphate synthase small subunit: CFI10_02645.
- L-Selenocysteine <=> L-Alanine + Hydrogen selenide. L-Selenocysteine + Reduced acceptor <=> Hydrogen selenide + L-Alanine + Acceptor (R03599, EC 4.4.1.16). Catalysed by cysteine desulfurase / selenocysteine lyase: CFI10_08100.
- Hydrogen selenide <=> Selenophosphoric acid. ATP + Hydrogen selenide + H2O <=> AMP + Selenophosphoric acid + Orthophosphate (R03595, EC 2.7.9.3). Catalysed by selenide, water dikinase: CFI10_10070.
- Glutaminyl-tRNA <=> L-Glutamine. ATP + L-Glutamine + tRNA(Gln) <=> AMP + Diphosphate + Glutaminyl-tRNA (R03652, EC 6.1.1.18). Catalysed by glutaminyl-tRNA synthetase: CFI10_10260.
- Phylloquinone <=> Phylloquinol. Phylloquinone + NADH + H+ <=> Phylloquinol + NAD+ (R03816, EC 1.6.5.2). Catalysed by NAD(P)H dehydrogenase (quinone): wrbA.
- Glutaminyl-tRNA <=> L-Glutamyl-tRNA(Gln). Glutaminyl-tRNA + L-Glutamate + Orthophosphate + ADP <=> L-Glutamyl-tRNA(Gln) + L-Glutamine + ATP + H2O (R03905, EC 6.3.5.7). Catalysed by aspartyl-tRNA(Asn)/glutamyl-tRNA(Gln) amidotransferase subunit A: CFI10_03270; aspartyl-tRNA(Asn)/glutamyl-tRNA(Gln) amidotransferase subunit B: CFI10_03265; aspartyl-tRNA(Asn)/glutamyl-tRNA(Gln) amidotransferase subunit C: CFI10_03275.
- 3'-CMP <=> Cytidine. 3'-CMP + H2O <=> Cytidine + Orthophosphate (R02370, EC 3.1.3.6). Catalysed by 5'/3'-nucleotidase: CFI10_15895.
- 3-Hydroxyisovaleryl-CoA <=> 3-Methylcrotonyl-CoA. 3-Hydroxyisovaleryl-CoA <=> 3-Methylcrotonyl-CoA + H2O (R04137, EC 4.2.1.17). Catalysed by enoyl-CoA hydratase: CFI10_09760.
- (2S,3S)-3-Hydroxy-2-methylbutanoyl-CoA <=> 2-Methylbut-2-enoyl-CoA. (2S,3S)-3-Hydroxy-2-methylbutanoyl-CoA <=> 2-Methylbut-2-enoyl-CoA + H2O (R04204, EC 4.2.1.17). Catalysed by enoyl-CoA hydratase: CFI10_09760.
- 2-Hydroxy-2-hydropyrone-4,6-dicarboxylate <=> 2-Pyrone-4,6-dicarboxylate. 2-Hydroxy-2-hydropyrone-4,6-dicarboxylate + NAD+ <=> 2-Pyrone-4,6-dicarboxylate + NADH + H+ (R04278, EC 1.1.1.312). Catalysed by 2-hydroxy-4-carboxymuconate semialdehyde hemiacetal dehydrogenase: CFI10_14905.
- 2-Pyrone-4,6-dicarboxylate <=> (1E)-4-Oxobut-1-ene-1,2,4-tricarboxylate. 2-Pyrone-4,6-dicarboxylate + H2O <=> (1E)-4-Oxobut-1-ene-1,2,4-tricarboxylate (R04277, EC 3.1.1.57). Catalysed by 2-pyrone-4,6-dicarboxylate lactonase: CFI10_14880.
- (1E)-4-Oxobut-1-ene-1,2,4-tricarboxylate <=> (1E,3E)-4-Hydroxybuta-1,3-diene-1,2,4-tricarboxylate (R07839, EC 5.3.2.8). Catalysed by 4-oxalomesaconate tautomerase: CFI10_14885.
- 2-Hydroxy-2-hydropyrone-4,6-dicarboxylate <=> 2-Pyrone-4,6-dicarboxylate. 2-Hydroxy-2-hydropyrone-4,6-dicarboxylate + NADP+ <=> 2-Pyrone-4,6-dicarboxylate + NADPH + H+ (R04279, EC 1.1.1.312). Catalysed by 2-hydroxy-4-carboxymuconate semialdehyde hemiacetal dehydrogenase: CFI10_14905.
- 4-Hydroxyphenylethanol <=> 4-Hydroxyphenylacetaldehyde. 4-Hydroxyphenylethanol + NAD+ <=> 4-Hydroxyphenylacetaldehyde + NADH + H+ (R04304, EC 1.1.1.90). Catalysed by aryl-alcohol dehydrogenase: CFI10_02365.
- 4-Carboxy-4-hydroxy-2-oxoadipate <=> (1E)-4-Oxobut-1-ene-1,2,4-tricarboxylate. 4-Carboxy-4-hydroxy-2-oxoadipate <=> (1E)-4-Oxobut-1-ene-1,2,4-tricarboxylate + H2O (R04478, EC 4.2.1.83). Catalysed by 4-oxalmesaconate hydratase: CFI10_14895.
- Phenylpropanoate <=> cis-3-(Carboxy-ethyl)-3,5-cyclo-hexadiene-1,2-diol. Phenylpropanoate + Oxygen + NADH + H+ <=> cis-3-(Carboxy-ethyl)-3,5-cyclo-hexadiene-1,2-diol + NAD+ (R06782, EC 1.14.12.19). Catalysed by 3-phenylpropionate/trans-cinnamate dioxygenase ferredoxin reductase component: CFI10_15200.
- 5-Hydroxyindoleacetaldehyde <=> 5-Hydroxyindoleacetate. 5-Hydroxyindoleacetaldehyde + NAD+ + H2O <=> 5-Hydroxyindoleacetate + H+ + NADH (R04903, EC 1.2.1.3). Catalysed by aldehyde dehydrogenase (NAD+): CFI10_08090.
- L-Selenocystathionine <=> Selenohomocysteine. L-Selenocystathionine + H2O <=> Selenohomocysteine + Ammonia + Pyruvate (R04941, EC 4.4.1.13). Catalysed by cysteine-S-conjugate beta-lyase: CFI10_16155.
- Selenohomocysteine <=> L-Selenomethionine. Selenohomocysteine + 5-Methyltetrahydropteroyltri-L-glutamate <=> L-Selenomethionine + Tetrahydropteroyltri-L-glutamate (R09365, EC 2.1.1.13, 2.1.1.14). Catalysed by 5-methyltetrahydrofolate--homocysteine methyltransferase: CFI10_09185; 5-methyltetrahydropteroyltriglutamate--homocysteine methyltransferase: CFI10_17675.
- L-Selenomethionine <=> Selenomethionyl-tRNA(Met). ATP + L-Selenomethionine + tRNA(Met) <=> AMP + Diphosphate + Selenomethionyl-tRNA(Met) (R04773, EC 6.1.1.10). Catalysed by methionyl-tRNA synthetase: metG (CFI10_07675).
- Guanosine 3'-phosphate <=> Guanosine. Guanosine 3'-phosphate + H2O <=> Guanosine + Orthophosphate (R02148, EC 3.1.3.6). Catalysed by 5'/3'-nucleotidase: CFI10_15895.
- Ethanol <=> Acetaldehyde. Ethanol + 2 Ferricytochrome c <=> 2 Ferrocytochrome c + Acetaldehyde + 2 H+ (R05198, EC 1.1.2.8). Catalysed by alcohol dehydrogenase (cytochrome c): CFI10_09850, CFI10_09875.
- trans-3-Chloroacrylic acid <=> trans-3-Chloroallyl aldehyde. trans-3-Chloroallyl aldehyde + H2O <=> trans-3-Chloroacrylic acid + 2 H+ (R05237, EC 1.2.1.3). Catalysed by aldehyde dehydrogenase (NAD+): CFI10_08090.
- trans-3-Chloroallyl aldehyde <=> trans-3-Chloro-2-propene-1-ol. trans-3-Chloro-2-propene-1-ol + NAD+ <=> trans-3-Chloroallyl aldehyde + NADH + H+ (R05233, EC 1.1.1.1). Catalysed by S-(hydroxymethyl)glutathione dehydrogenase / alcohol dehydrogenase: CFI10_17860.
- cis-3-Chloroacrylic acid <=> cis-3-Chloroallyl aldehyde. cis-3-Chloroallyl aldehyde + H2O <=> cis-3-Chloroacrylic acid + 2 H+ (R05238, EC 1.2.1.3). Catalysed by aldehyde dehydrogenase (NAD+): CFI10_08090.
- cis-3-Chloroallyl aldehyde <=> cis-3-Chloro-2-propene-1-ol. cis-3-Chloro-2-propene-1-ol + NAD+ <=> cis-3-Chloroallyl aldehyde + NADH + H+ (R05234, EC 1.1.1.1). Catalysed by S-(hydroxymethyl)glutathione dehydrogenase / alcohol dehydrogenase: CFI10_17860.
- Chloroacetic acid <=> Chloroacetaldehyde. Chloroacetaldehyde + NAD+ + H2O <=> Chloroacetic acid + NADH + H+ (R05286, EC 1.2.1.3). Catalysed by aldehyde dehydrogenase (NAD+): CFI10_08090.
- Chloroacetaldehyde <=> 2-Chloroethanol. 2-Chloroethanol + 2 Ferricytochrome c <=> Chloroacetaldehyde + 2 Ferrocytochrome c + 2 H+ (R05285, EC 1.1.2.8). Catalysed by alcohol dehydrogenase (cytochrome c): CFI10_09850, CFI10_09875.
- 4-Chlorophenol <=> 4-Chlorocatechol. 4-Chlorophenol + Oxygen + NADPH + H+ <=> 4-Chlorocatechol + NADP+ + H2O (R05441, EC 1.14.13.20). Catalysed by 2,4-dichlorophenol 6-monooxygenase: CFI10_06255.
- 4-Chlorocatechol <=> 5-Chloro-2-hydroxymuconic semialdehyde. 4-Chlorocatechol + Oxygen <=> 5-Chloro-2-hydroxymuconic semialdehyde (R05406, EC 1.13.11.2). Catalysed by catechol 2,3-dioxygenase: CFI10_04665, CFI10_04785, CFI10_05020, CFI10_13950, CFI10_14640, CFI10_17820.
- 2-Fluorobenzoate <=> 2-Fluorocyclohexadiene-cis,cis-1,2-diol-1-carboxylate. 2-Fluorobenzoate + NADH + H+ + Oxygen <=> 2-Fluorocyclohexadiene-cis,cis-1,2-diol-1-carboxylate + NAD+ (R08100, EC 1.14.12.10). Catalysed by benzoate/toluate 1,2-dioxygenase subunit alpha: benA; benzoate/toluate 1,2-dioxygenase subunit beta: CFI10_04830; benzoate/toluate 1,2-dioxygenase reductase component: CFI10_04835.
- 3-Fluorobenzoate <=> 5-Fluorocyclohexadiene-cis,cis-1,2-diol-1-carboxylate. 3-Fluorobenzoate + NADH + H+ + Oxygen <=> 5-Fluorocyclohexadiene-cis,cis-1,2-diol-1-carboxylate + NAD+ (R08109, EC 1.14.12.10). Catalysed by benzoate/toluate 1,2-dioxygenase subunit alpha: benA; benzoate/toluate 1,2-dioxygenase subunit beta: CFI10_04830; benzoate/toluate 1,2-dioxygenase reductase component: CFI10_04835.
- 5-Fluorocyclohexadiene-cis,cis-1,2-diol-1-carboxylate <=> 4-Fluorocatechol. 5-Fluorocyclohexadiene-cis,cis-1,2-diol-1-carboxylate + NAD+ <=> 4-Fluorocatechol + NADH + CO2 + H+ (R08112, EC 1.3.1.25). Catalysed by dihydroxycyclohexadiene carboxylate dehydrogenase: benD.
- 4-Fluorobenzoate <=> 4-Fluorocyclohexadiene-cis,cis-1,2-diol-1-carboxylate. 4-Fluorobenzoate + NADH + H+ + Oxygen <=> 4-Fluorocyclohexadiene-cis,cis-1,2-diol-1-carboxylate + NAD+ (R08110, EC 1.14.12.10). Catalysed by benzoate/toluate 1,2-dioxygenase subunit alpha: benA; benzoate/toluate 1,2-dioxygenase subunit beta: CFI10_04830; benzoate/toluate 1,2-dioxygenase reductase component: CFI10_04835.
- 4-Fluorocyclohexadiene-cis,cis-1,2-diol-1-carboxylate <=> 4-Fluorocatechol. 4-Fluorocyclohexadiene-cis,cis-1,2-diol-1-carboxylate + NAD+ <=> 4-Fluorocatechol + NADH + CO2 + H+ (R08113, EC 1.3.1.25). Catalysed by dihydroxycyclohexadiene carboxylate dehydrogenase: benD.
- FADH2 <=> FAD. FADH2 + NAD+ <=> FAD + NADH + H+ (R09748, EC 1.5.1.36). Catalysed by 4-hydroxyphenylacetate 3-hydroxylase, reductase component: CFI10_04405, CFI10_04670.
- Reduced riboflavin <=> Riboflavin. Reduced riboflavin + NAD+ <=> Riboflavin + NADH + H+ (R09750, EC 1.5.1.36). Catalysed by 4-hydroxyphenylacetate 3-hydroxylase, reductase component: CFI10_04405, CFI10_04670.
- Propan-2-ol <=> Acetone. Propan-2-ol + NAD+ <=> Acetone + NADH + H+ (R10703, EC 1.1.1.-). Catalysed by alcohol dehydrogenase: CFI10_13945.
- (S)-2-Aminobutanoate <=> 2-Oxobutanoate. (S)-2-Aminobutanoate + 2-Oxoglutarate <=> 2-Oxobutanoate + L-Glutamate (R10991, EC 2.6.1.42). Catalysed by branched-chain amino acid aminotransferase: CFI10_18180.
- (S)-2-Aminobutanoate <=> gamma-L-Glutamyl-L-2-aminobutyrate. ATP + L-Glutamate + (S)-2-Aminobutanoate <=> ADP + Orthophosphate + gamma-L-Glutamyl-L-2-aminobutyrate (R10993, EC 6.3.2.2). Catalysed by glutamate---cysteine ligase: CFI10_00795.
- gamma-L-Glutamyl-L-2-aminobutyrate <=> Ophthalmate. ATP + gamma-L-Glutamyl-L-2-aminobutyrate + Glycine <=> ADP + Orthophosphate + Ophthalmate (R10994, EC 6.3.2.3). Catalysed by glutathione synthase: CFI10_11800, CFI10_17970.
- H. pylori KDO2-lipid IVA <=> Stearoyl-KDO2-lipid IVA. Octadecanoyl-[acyl-carrier protein] + H. pylori KDO2-lipid IVA <=> Stearoyl-KDO2-lipid IVA + Acyl-carrier protein (R12193, EC 2.3.1.-). Catalysed by Kdo2-lipid IVA lauroyltransferase/acyltransferase: CFI10_00045, CFI10_18135.
- Acyl-[acyl-carrier protein] <=> Acyl phosphate. Acyl-[acyl-carrier protein] + Orthophosphate <=> Acyl phosphate + Acyl-carrier protein (R12240, EC 2.3.1.274). Catalysed by phosphate acyltransferase: CFI10_09715.
- Acyl-[acyl-carrier protein] + Malonyl-[acyl-carrier protein] <=> 3-Oxoacyl-[acyl-carrier protein] + CO2 + Acyl-carrier protein (R02768, EC 2.3.1.179, 2.3.1.41). Catalysed by 3-oxoacyl-[acyl-carrier-protein] synthase I: CFI10_01390; 3-oxoacyl-[acyl-carrier-protein] synthase II: fabF.

Other genes on the map:
- ccoN (CFI10_10630): cytochrome-c oxidase, cbb3-type subunit I [K00404; EC 7.1.1.9]
- ccoO (CFI10_10635): cytochrome-c oxidase, cbb3-type subunit II [K00405]
- ccoP (CFI10_10645): cytochrome-c oxidase, cbb3-type subunit III [K00406]
- CFI10_10640: CcoQ/FixQ family Cbb3-type cytochrome c oxidase assembly chaperone [K00407]
- petA (CFI10_05850): ubiquinol-cytochrome c reductase iron-sulfur subunit [K00411; EC 7.1.1.8]
- CFI10_05855: cytochrome b [K00412]
- CFI10_05860: cytochrome c1 [K00413]
- CFI10_12135: cytochrome bd-I oxidase subunit CydX [K00424; EC 7.1.1.7]
- CFI10_18860: F0F1 ATP synthase subunit A [K02108]
- CFI10_18850: F0F1 ATP synthase subunit B [K02109]
- CFI10_18855: ATP F0F1 synthase subunit C [K02110]
- CFI10_18840: F0F1 ATP synthase subunit alpha [K02111; EC 7.1.2.2, 7.2.2.1]
- atpD (CFI10_18830): F0F1 ATP synthase subunit beta [K02112; EC 7.1.2.2, 7.2.2.1]
- CFI10_18845: F0F1 ATP synthase subunit delta [K02113]
- CFI10_18825: F0F1 ATP synthase subunit epsilon [K02114]
- CFI10_18835: F0F1 ATP synthase subunit gamma [K02115]
- CFI10_01930: V-type ATP synthase subunit A [K02117; EC 7.1.2.2, 7.2.2.1]
- CFI10_01900: V-type ATP synthase subunit B [K02118]
- CFI10_01905: V-type ATP synthase subunit D [K02120]
- CFI10_01920: ATPase [K02121]
- CFI10_01910: V-type ATP synthase subunit I [K02123]
- CFI10_01915: V-type ATP synthase subunit K [K02124]
- CFI10_01675: cytochrome c oxidase assembly protein [K02258]
- ctaD (CFI10_01670): cytochrome c oxidase subunit I [K02274; EC 7.1.1.9]
- coxB (CFI10_01665): cytochrome c oxidase subunit II [K02275; EC 7.1.1.9]
- CFI10_01680: cytochrome c oxidase subunit 3 [K02276; EC 7.1.1.9]
- CFI10_13955: ferredoxin [K02639]
- CFI10_06425: cell division protein [K03587; EC 3.4.16.4]
- CFI10_03580: monofunctional biosynthetic peptidoglycan transglycosylase [K03814; EC 2.4.99.28]
- CFI10_09930: FAD-dependent oxidoreductase [K03885; EC 1.6.5.9]
- mrcB (CFI10_16690): penicillin-binding protein 1B [K05365; EC 2.4.99.28, 3.4.16.4]
- CFI10_17205: peptidase [K05366; EC 2.4.99.28, 3.4.16.4]
- mrdA (CFI10_02115): penicillin-binding protein 2 [K05515; EC 3.4.16.4]
- CFI10_02135: serine-type D-Ala-D-Ala carboxypeptidase [K07258; EC 3.4.16.4]
- dacB (CFI10_15080): D-alanyl-D-alanine carboxypeptidase/D-alanyl-D-alanine-endopeptidase [K07259; EC 3.4.16.4, 3.4.21.-]
- CFI10_17275: isomerase/hydrolase [K29029; EC 5.3.2.2]

The pathway described above: Metabolic pathways - Marinobacterium iners
KEGG pathway mgeo01100

Modules complete in this genome:
- Valine/isoleucine biosynthesis, pyruvate => valine / 2-oxobutanoate => isoleucine (M00019)
- Serine biosynthesis, glycerate-3P => serine (M00020)
- Cysteine biosynthesis, serine => cysteine (M00021)
- Shikimate pathway, phosphoenolpyruvate + erythrose-4P => chorismate (M00022)
- Tryptophan biosynthesis, chorismate => tryptophan (M00023)
- Riboflavin biosynthesis, plants and bacteria, GTP => riboflavin/FMN/FAD (M00125)
- Histidine biosynthesis, PRPP => histidine (M00026)
- Ornithine biosynthesis, glutamate => ornithine (M00028)
- De novo purine biosynthesis, PRPP + glutamine => IMP (M00048)
- Adenine ribonucleotide biosynthesis, IMP => ADP,ATP (M00049)
- Guanine ribonucleotide biosynthesis, IMP => GDP,GTP (M00050)
- Pyrimidine ribonucleotide biosynthesis, UMP => UDP/UTP,CDP/CTP (M00052)
- Cytochrome c oxidase, cbb3-type (M00156)
- Ectoine biosynthesis, aspartate => ectoine (M00033)
- Deoxyribonucleotide biosynthesis, ADP/GDP/CDP/UDP => dATP/dGTP/dCTP/dUTP (M00053)
- Leucine degradation, leucine => acetoacetate + acetyl-CoA (M00036)
- beta-Oxidation, acyl-CoA synthesis (M00086)
- CMP-KDO biosynthesis, ribulose-5P => CMP-KDO (M00063)
- Cytochrome bd ubiquinol oxidase (M00153)
- Succinate dehydrogenase, prokaryotes (M00149)
- Citrate cycle, first carbon oxidation, oxaloacetate => 2-oxoglutarate (M00010)
- Citrate cycle, second carbon oxidation, 2-oxoglutarate => oxaloacetate (M00011)
- Glyoxylate cycle (M00012)
- Glycolysis, core module involving three-carbon compounds (M00002)
- Gluconeogenesis, oxaloacetate => fructose-6P (M00003)
- PRPP biosynthesis, ribose-5P => PRPP (M00005)
- NAD biosynthesis, aspartate => quinolinate => NAD (M00115)
- Ubiquinone biosynthesis, prokaryotes, chorismate (+ polyprenyl-PP) => ubiquinol (M00117)
- Glutathione biosynthesis, glutamate => glutathione (M00118)
- Pantothenate biosynthesis, valine/L-aspartate => pantothenate (M00119)
- Pentose phosphate pathway, non-oxidative phase, fructose-6P => ribose-5P (M00007)
- Citrate cycle (TCA cycle, Krebs cycle) (M00009)
- Proline biosynthesis, glutamate => proline (M00015)
- Lysine biosynthesis, succinyl-DAP pathway, aspartate => lysine (M00016)
- Threonine biosynthesis, aspartate => homoserine => threonine (M00018)
- Coenzyme A biosynthesis, pantothenate => CoA (M00120)
- Heme biosynthesis, plants and bacteria, glutamate => heme (M00121)
- Biotin biosynthesis, pimeloyl-ACP/CoA => biotin (M00123)
- Pyridoxal phosphate biosynthesis, erythrose-4P => pyridoxal-P (M00124)
- Homoprotocatechuate degradation, homoprotocatechuate => 2-oxohept-3-enedioate (M00533)
- Carbazole degradation, carbazole => 2-oxopent-4-enoate + anthranilate (M00544)
- Cytochrome bc1 complex respiratory unit (M00151)
- Cytochrome c oxidase, prokaryotes (M00155)
- Benzene degradation, benzene => catechol (M00548)
- Glycine cleavage system (M00621)
- Benzoate degradation, benzoate => catechol / methylbenzoate => methylcatechol (M00551)
- Anthranilate degradation, anthranilate => catechol (M00637)
- Isoleucine biosynthesis, threonine => 2-oxobutanoate => isoleucine (M00570)
- Pimeloyl-ACP biosynthesis, BioC-BioH pathway, malonyl-ACP => pimeloyl-ACP (M00572)
- Catechol meta-cleavage, catechol => acetyl-CoA / 4-methylcatechol => propanoyl-CoA (M00569)
- F-type ATPase, prokaryotes and chloroplasts (M00157)
- Phosphate acetyltransferase-acetate kinase pathway, acetyl-CoA => acetate (M00579)
- Leucine biosynthesis, 2-oxoisovalerate => 2-oxoisocaproate (M00432)
- Fatty acid biosynthesis, elongation (M00083)
- CAM (Crassulacean acid metabolism), dark (M00168)
- Pyruvate oxidation, pyruvate => acetyl-CoA (M00307)
- Phthalate degradation, phthalate => protocatechuate (M00623)
- Phosphatidylethanolamine (PE) biosynthesis, PA => PS => PE (M00093)
- Arginine biosynthesis, ornithine => arginine (M00844)
- Siroheme biosynthesis, glutamyl-tRNA => siroheme (M00846)
- Lipoic acid biosynthesis, plants and bacteria, octanoyl-ACP => dihydrolipoyl-E2/H (M00881)
- Pyrimidine deoxyribonucleotide biosynthesis, UDP => dTTP (M00938)
- Proline degradation, proline => glutamate (M00970)
- UDP-GlcNAc biosynthesis, prokaryotes, Fru-6P => UDP-GlcNAc (M00909)
- UDP-MurNAc biosynthesis, Fru-6P => UDP-MurNAc (M00995)
- UDP-GlcA/GalA biosynthesis, UDP-Glc => UDP-GlcA => UDP-GalA (M00999)
- UDP-ManNAc3NAcA biosynthesis, UDP-GlcNAc => UDP-ManNAc3NAcA (M01035)
- UDP-ManNAcA biosynthesis, UDP-GlcNAc => UDP-ManNAcA (M01014)
- UDP-MurNAc biosynthesis, anhMurNAc => UDP-MurNAc (M00996)
- Methylcitrate cycle (M00982)
- GDP-Man biosynthesis, Fru-6P => GDP-Man (M01000)
- GDP-6-deoxy-Tal biosynthesis, GDP-Man => GDP-6-deoxy-Tal (M01019)

Related pathways:
- Glycolysis / Gluconeogenesis; Citrate cycle (TCA cycle); Pentose phosphate pathway; Pentose and glucuronate interconversions; Fructose and mannose metabolism; Galactose metabolism; Ascorbate and aldarate metabolism; Fatty acid biosynthesis; Fatty acid degradation; Mycolic acid biosynthesis; Ubiquinone and other terpenoid-quinone biosynthesis; Oxidative phosphorylation; Arginine biosynthesis; Purine metabolism; Pyrimidine metabolism; Alanine, aspartate and glutamate metabolism; Glycine, serine and threonine metabolism; Monobactam biosynthesis; Cysteine and methionine metabolism; Valine, leucine and isoleucine degradation; Valine, leucine and isoleucine biosynthesis; Lysine biosynthesis; Lysine degradation; Arginine and proline metabolism; Carbapenem biosynthesis; Histidine metabolism; Tyrosine metabolism; Phenylalanine metabolism; Chlorocyclohexane and chlorobenzene degradation; Benzoate degradation; Fluorobenzoate degradation; Tryptophan metabolism; Phenylalanine, tyrosine and tryptophan biosynthesis; Novobiocin biosynthesis; beta-Alanine metabolism; Taurine and hypotaurine metabolism; Selenocompound metabolism; Cyanoamino acid metabolism; D-Amino acid metabolism; Glutathione metabolism; Starch and sucrose metabolism; Amino sugar and nucleotide sugar metabolism; Streptomycin biosynthesis; Polyketide sugar unit biosynthesis; Acarbose and validamycin biosynthesis; Lipopolysaccharide biosynthesis; O-Antigen nucleotide sugar biosynthesis; Exopolysaccharide biosynthesis; Peptidoglycan biosynthesis; Teichoic acid biosynthesis; Glycerolipid metabolism; Inositol phosphate metabolism; Glycerophospholipid metabolism; Pyruvate metabolism; Dioxin degradation; Xylene degradation; Toluene degradation; Polycyclic aromatic hydrocarbon degradation; Chloroalkane and chloroalkene degradation; Naphthalene degradation; Aminobenzoate degradation; Glyoxylate and dicarboxylate metabolism; Propanoate metabolism; Styrene degradation; Butanoate metabolism; C5-Branched dibasic acid metabolism; One carbon pool by folate; Methane metabolism; Carbon fixation by Calvin cycle; Other carbon fixation pathways; Thiamine metabolism; Riboflavin metabolism; Vitamin B6 metabolism; Nicotinate and nicotinamide metabolism; Pantothenate and CoA biosynthesis; Biotin metabolism; Lipoic acid metabolism; Folate biosynthesis; Porphyrin metabolism; Terpenoid backbone biosynthesis; Pinene, camphor and geraniol degradation; Nitrogen metabolism; Sulfur metabolism; Biosynthesis of various plant secondary metabolites; Biosynthesis of unsaturated fatty acids
